Folate biosynthesis in Alkalihalophilus pseudofirmus OF4
Subsystem of KBase model GCF_000005825.2, a genome-scale metabolic model of Alkalihalophilus pseudofirmus OF4. It holds 15 reactions and 10 genes.
The model file names no subsystems; reactions are grouped by the subsystem or pathway that their identifiers have in BiGG, VMH, KEGG or MetaCyc, so a group may be only a fragment of its pathway.

1. 5,6,7,8-tetrahydrobiopterin:NAD+ oxidoreductase (rxn01313_c0), EC 1.5.1.34, 1.6.99.7
   NADH + H+ + Dihydrobiopterin <=> NAD + Tetrahydrobiopterin  (cytosol)
   Genes: BPOF4_RS10755
   KEGG R01793

2. 5,6,7,8-tetrahydrobiopterin:NADP+ oxidoreductase (rxn01314_c0), EC 1.5.1.34
   NADPH + H+ + Dihydrobiopterin <=> NADP + Tetrahydrobiopterin  (cytosol)
   Genes: BPOF4_RS10755
   KEGG R01794

3. chorismate:L-glutamine aminotransferase (rxn01257_c0), EC 2.6.1.85
   L-Glutamine + Chorismate <=> L-Glutamate + ADC  (cytosol)
   Genes: BPOF4_RS00425 or BPOF4_RS00425 or BPOF4_RS00420
   KEGG R01716

4. 7,8-dihydropteroate:L-glutamate ligase (ADP-forming) (rxn01603_c0), EC 6.3.2.12, 6.3.2.17
   ATP + L-Glutamate + Dihydropteroate => ADP + Phosphate + H+ + Dihydrofolate  (cytosol)
   Genes: BPOF4_RS14400
   KEGG R02237

5. Tetrahydrofolate:L-glutamate gamma-ligase (ADP-forming) (rxn00689_c0), EC 6.3.2.17
   ATP + L-Glutamate + Tetrahydrofolate => ADP + Phosphate + H+ + THF-L-glutamate  (cytosol)
   Genes: BPOF4_RS14400
   KEGG R00942

6. 4-amino-4-deoxychorismate pyruvate-lyase (rxn03841_c0), EC 4.1.3.38
   ADC => Pyruvate + H+ + ABEE  (cytosol)
   Genes: BPOF4_RS00430
   KEGG R05553

7. 2-amino-4-hydroxy-6-hydroxymethyl-7,8-dihydropteridine-diphosphate:4-aminobenzoate 2-amino-4-hydroxydihydropteridine-6-methenyltransferase (rxn02201_c0), EC 2.5.1.15
   ABEE + 2-Amino-4-hydroxy-6-hydroxymethyl-7-8-dihydropteridinediphosphate => PPi + H+ + Dihydropteroate  (cytosol)
   Genes: BPOF4_RS00435
   KEGG R03067

8. 2-amino-4-hydroxy-6-hydroxymethyl-7,8-dihydropteridine:4-aminobenzoate 2-amino-4-hydroxydihydropteridine-6-methenyltransferase (rxn02200_c0), EC 2.5.1.15
   ABEE + 6-hydroxymethyl dihydropterin <=> H2O + Dihydropteroate  (cytosol)
   Genes: BPOF4_RS00435
   KEGG R03066

9. GTP 8,9-hydrolase (rxn00302_c0), EC 3.5.4.16
   H2O + GTP => Formamidopyrimidine nucleoside triphosphate  (cytosol)
   Genes: BPOF4_RS06540
   KEGG R00428

10. formamidopyrimidine nucleoside triphosphate amidohydrolase (rxn03419_c0), EC 3.5.4.16
   H2O + Formamidopyrimidine nucleoside triphosphate <=> Formate + H+ + 2,5-Diaminopyrimidine nucleoside triphosphate  (cytosol)
   Genes: BPOF4_RS06540
   KEGG R05046

11. 2,5-Diaminopyrimidine nucleoside triphosphate mutase (rxn03421_c0), EC 3.5.4.16
   2,5-Diaminopyrimidine nucleoside triphosphate <=> 2,5-Diamino-6-(5'-triphosphoryl-3',4'-trihydroxy-2'-oxopentyl)- amino-4-oxopyrimidine  (cytosol)
   Genes: BPOF4_RS06540
   KEGG R05048

12. 2-Amino-4-hydroxy-6-(erythro-1,2,3-trihydroxypropyl) dihydropteridine triphosphate hydrolase (rxn03174_c0), EC 3.5.4.16
   2,5-Diamino-6-(5'-triphosphoryl-3',4'-trihydroxy-2'-oxopentyl)- amino-4-oxopyrimidine => H2O + 7,8-Dihydroneopterin 3'-triphosphate  (cytosol)
   Genes: BPOF4_RS06540
   KEGG R04639

13. 2-Amino-4-hydroxy-6-(erythro-1,2,3-trihydroxypropyl) dihydropteridine triphosphate phosphohydrolase (alkaline optimum) (rxn03167_c0), EC 3.1.3.1
   3 H2O + 7,8-Dihydroneopterin 3'-triphosphate => 3 Phosphate + 3 H+ + Dihydroneopterin  (cytosol)
   Genes: BPOF4_RS05250
   KEGG R04620

14. 2-amino-4-hydroxy-6-(D-erythro-1,2,3-trihydroxypropyl)-7,8-dihydropteridine glycolaldehyde-lyase (rxn02504_c0), EC 4.1.2.25
   Dihydroneopterin <=> Glycolaldehyde + 6-hydroxymethyl dihydropterin  (cytosol)
   Genes: BPOF4_RS00440
   KEGG R03504

15. ATP:2-amino-4-hydroxy-6-hydroxymethyl-7,8-dihydropteridine 6'-pyrophosphotransferase (rxn02503_c0), EC 2.7.6.3
   ATP + 6-hydroxymethyl dihydropterin <=> AMP + H+ + 2-Amino-4-hydroxy-6-hydroxymethyl-7-8-dihydropteridinediphosphate  (cytosol)
   Genes: BPOF4_RS00445
   KEGG R03503